One subsystem of Model Exported from COBRA Toolbox (emilpaulitz/PCM), a genome-scale metabolic model of an organism or community that the file does not name: 24 reactions and 26 genes.

1. ATP:L-aspartate 4-phosphotransferase, EC 2.7.2.4
   Adenosine 5-triphosphate + Aspartate → Adenosine 5-diphosphate + Aspartyl-4-phosphate  (chloroplast)
   Genes: ATAre_2_1G37740 or ATAre_2_3G11100 or ATAre_2_4G27040 or ATAre_2_5G21070
   Rhea 23776, 23777; KEGG R00480; MetaNetX MNXR96085

2. L-Aspartate-4-semialdehyde:NADP+ oxidoreductase (phosphorylating), EC 1.2.1.11
   NADP+ + Orthophosphate + Aspartate 4-semialdehyde ⇌ NADPH + H+, proton + Aspartyl-4-phosphate  (chloroplast)
   Rhea 24284, 24285; KEGG R02291; MetaNetX MNXR96039

3. L-Cysteine:2-oxoglutarate aminotransferase, EC 2.6.1.1
   alpha-Ketoglutarate, 2-Oxoglutarate + H+, proton + Cysteine ⇌ Glutamate + Mercaptopyruvate  (chloroplast)
   Genes: ATAre_2_2G21970 or ATAre_2_4G38760
   Rhea 17441, 17442; KEGG R00895; MetaNetX MNXR153293

4. 3-Phosphoserine:2-oxoglutarate aminotransferase, EC 2.6.1.52
   alpha-Ketoglutarate, 2-Oxoglutarate + O-Phosphoserine ⇌ Glutamate + 3-Phosphohydroxypyruvate  (chloroplast)
   Genes: ATAre_2_2G17660 or ATAre_2_4G42520
   Rhea 14329, 14330; KEGG R04173; MetaNetX MNXR162393

5. 3-Phospho-D-glycerate:NAD+ 2-oxidoreductase, EC 1.1.1.95
   NAD+ + 3-Phosphoglycerate ⇌ NADH + H+, proton + 3-Phosphohydroxypyruvate  (chloroplast)
   Genes: ATAre_2_1G26330 or ATAre_2_3G28570 or ATAre_2_4G41120
   Rhea 12641, 12642; KEGG R01513; MetaNetX MNXR102527

6. L-Homoserine:NAD+ oxidoreductase, EC 1.1.1.3
   NAD+ + Homoserine ⇌ NADH + H+, proton + Aspartate 4-semialdehyde  (chloroplast)
   Genes: ATAre_2_1G37740 or ATAre_2_4G27040
   Rhea 15757, 15758; KEGG R01773; MetaNetX MNXR100735

7. L-homoserine:NADP+ oxidoreductase, EC 1.1.1.3
   NADP+ + Homoserine ⇌ NADPH + H+, proton + Aspartate 4-semialdehyde  (chloroplast)
   Genes: ATAre_2_1G37740 or ATAre_2_4G27040
   Rhea 15761, 15762; KEGG R01775; MetaNetX MNXR100734

8. O-phospho-L-serine:hydrogen-sulfide 2-amino-2-carboxyethyltransferase, EC 2.5.1.47
   H+, proton + Hydrosulfide + O-Phosphoserine → Orthophosphate + Cysteine  (chloroplast)
   Genes: ATAre_2_2G42570
   Rhea 10252, 10253; KEGG R07274; MetaNetX MNXR191292

9. CTH synthase, EC 2.5.1.48
   Cysteine + O-Phosphohomoserine → Orthophosphate + Cystathionine  (chloroplast)
   Genes: ATAre_2_3G10150

10. O-succinyl-L-homoserine succinate-lyase (adding cysteine), EC 2.5.1.48
   Cysteine + O-Succinyl-L-homoserine ⇌ Cystathionine + Succinate  (chloroplast)
   Rhea 20397, 20398; KEGG R03260; MetaNetX MNXR104380
   Note: Imported from aragem model, gpr from Uniprot

11. L-serine hydro-lyase (adding homocysteine; L-cystathionine-forming), EC 4.2.1.22
   Serine + Homocysteine ⇌ H2O, water + Cystathionine  (chloroplast)
   Genes: GRMZM2G569855_T02.CDS or GRMZM2G155323_T02.CDS or GRMZM2G082185_T01.CDS or GRMZM2G569855_T01.CDS or GRMZM2G155323_T01.CDS
   Rhea 10112, 10113; KEGG R01290; MetaNetX MNXR97019
   Note: Evidence and GPR from Uniprot or BRENDA

12. D-cysteine sulfide-lyase (deaminating; pyruvate-forming), EC 4.4.1.15
   H2O, water + D-Cysteine → Ammonia + Pyruvate + H+, proton + Hydrosulfide  (chloroplast)
   Rhea 11268, 11269; KEGG R01874; MetaNetX MNXR96992
   Note: Imported from aragem model, gpr from Uniprot

13. O4-succinyl-L-homoserine:hydrogen sulfide S-(3-amino-3-carboxypropyl)transferase;, EC 2.5.1.48
   H+, proton + Hydrosulfide + O-Succinyl-L-homoserine → Homocysteine + Succinate  (chloroplast)
   Rhea 27826, 27827; KEGG R01288; MetaNetX MNXR104382
   Note: Imported from aragem model, gpr from Uniprot

14. 5-Methyltetrahydropteroyltri-L-glutamate:L-homocysteine S-methyltransferase, EC 2.1.1.14
   Homocysteine + 5-Methyltetrahydropteroyltri-L-glutamate → L-Methionine + Tetrahydropteroyltri-L-glutamate  (chloroplast)
   Genes: ATAre_2_5G28340
   Rhea 21196, 21197; KEGG R04405; MetaNetX MNXR145603

15. ATP:L-methionine S-adenosyltransferase, EC 2.5.1.6
   H2O, water + Adenosine 5-triphosphate + L-Methionine → Orthophosphate + Diphosphate, Pyrophosphate + S-Adenosylmethionine  (chloroplast)
   Genes: GRMZM2G120302_T02.CDS or GRMZM2G120302_T01.CDS
   Rhea 21080, 21081; KEGG R00177; MetaNetX MNXR198486
   Note: Evidence and GPR from Uniprot or BRENDA

16. succinyl-CoA:L-homoserine O-succinyltransferase, EC 2.3.1.46
   H+, proton + Homoserine + Succinyl-CoA ⇌ CoA + O-Succinyl-L-homoserine  (chloroplast)
   Genes: unknown gene
   Rhea 22008, 22009; KEGG R01777; MetaNetX MNXR188241

17. O-succinyl-L-homoserine succinate-lyase (deaminating; 2-oxobutanoate-forming), EC 2.5.1.48
   H2O, water + O-Succinyl-L-homoserine → Ammonia + 2-Oxobutanoate + Succinate  (chloroplast)
   KEGG R00999; MetaNetX MNXR104384
   Note: Imported from aragem model, gpr from Uniprot

18. O3-acetyl-L-serine:hydrogen-sulfide 2-amino-2-carboxyethyltransferase;, EC 2.5.1.47
   Hydrosulfide + O-Acetyl-L-serine → Acetate + Cysteine  (chloroplast)
   Genes: ATAre_2_2G42570
   Rhea 14829, 14830; KEGG R00897; MetaNetX MNXR97007

19. cysteine racemase, EC 5.1.1.10
   Cysteine → D-Cysteine  (chloroplast)
   Genes: unknown gene
   Rhea 59272, 59273; KEGG R00903; MetaNetX MNXR106740
   Note: Evidence and GPR from Uniprot or BRENDA

20. S-adenosyl-L-homocysteine hydrolase, EC 3.13.2.1
   H2O, water + Adenosylhomocysteine → Homocysteine + Adenosine  (chloroplast)
   Genes: Potri.001G320500 or Potri.017G059400
   Rhea 21708, 21709; KEGG R00192; MetaNetX MNXR190611
   Note: Evidence and GPR from Uniprot or BRENDA

21. 3-mercaptopyruvate:sulfide sulfurtransferase, EC 2.8.1.2
   Mercaptopyruvate + Thioredoxin → Pyruvate + 2 H+, proton + Hydrosulfide + Thioredoxin disulfide  (chloroplast)
   KEGG R03105; MetaNetX MNXR146788
   Note: Evidence and GPR from Uniprot or BRENDA

22. H-Ser kinase, EC 2.7.1.39
   Adenosine 5-triphosphate + Homoserine → Adenosine 5-diphosphate + H+, proton + O-Phosphohomoserine  (chloroplast)
   Genes: ATAre_2_2G17340
   Rhea 13985, 13986; KEGG R01771; MetaNetX MNXR100737

23. O-acetyl-L-serine:thiosulfate 2-amino-2-carboxyethyltransferase, EC 2.5.1.144
   O-Acetyl-L-serine + Thiosulfate → Acetate + H+, proton + S-Sulfo-L-cysteine  (chloroplast)
   Genes: At3g03630
   Rhea 30891, 30892; KEGG R03132; MetaNetX MNXR152865
   Note: Imported from aragem model, gpr from Uniprot

24. L-serine hydro-lyase, EC 4.3.1.17
   Serine → H2O, water + Dehydroalanine  (chloroplast)
   Genes: P25306
   Rhea 40663, 40664; KEGG R00590; MetaNetX MNXR104344
   Note: Evidence and GPR from Uniprot or BRENDA

Subsystem: Cysteine and methionine metabolism